Pyrimidine synthesis in Escherichia coli 6 0172
Subsystem of AGORA2 Escherichia coli 6 0172, a genome-scale metabolic model of Escherichia coli 6 0172, version 2.01. It holds 23 reactions and 22 genes.

1. Carbamoyl-Phosphate Synthase (Glutamine-Hydrolysing), EC 6.3.5.5
   2 ATP + L-glutamine + H2O + Bicarbonate -> 2 ADP + Carbamoyl phosphate + L-glutamate + 2 H+ + phosphate  (cytosol)
   Genes: 1005455.3.159_4.peg or 1005455.3.160_1.peg
   Rhea 18636; KEGG R00575; MetaNetX MNXR96485

2. aspartate carbamoyltransferase, EC 2.1.3.2
   L-aspartate + Carbamoyl phosphate -> N-Carbamoyl-L-aspartate + H+ + phosphate  (cytosol)
   Genes: 1005455.3.5306_5.peg
   Rhea 20016; KEGG R01397; MetaNetX MNXR96080

3. Dihydroorotase, EC 3.5.2.3
   (S)-dihydroorotate + H2O <-> N-Carbamoyl-L-aspartate + H+  (cytosol)
   Genes: 1005455.3.1580_6.peg
   Rhea 24299; KEGG R01993; MetaNetX MNXR97428

4. CTP Synthase (Glutamine), EC 6.3.4.2
   ATP + L-glutamine + H2O + UTP -> ADP + CTP + L-glutamate + 2 H+ + phosphate  (cytosol)
   Genes: 1005455.3.3725_19.peg
   Rhea 26429; KEGG R00573; MetaNetX MNXR96945

5. dihydoorotic acid dehydrogenase (quinone8), EC 1.3.5.2
   (S)-dihydroorotate + Ubiquinone-8 -> Orotate + Ubiquinol-8  (cytosol)
   Genes: 1005455.3.1201_12.peg
   MetaNetX MNXR68704

6. Orotidine-5-phosphate pyrophosphate phosphoribosyltransferase, EC 2.4.2.10
   Orotate + 5-Phospho-alpha-D-ribose 1-diphosphate -> Orotidine 5-phosphate + Diphosphate  (cytosol)
   Genes: 1005455.3.4663_13.peg
   MetaNetX MNXR69599

7. Orotidine-5-Phosphate Decarboxylase, EC 4.1.1.23
   H+ + Orotidine 5-phosphate -> CO2 + UMP  (cytosol)
   Genes: 1005455.3.1964_14.peg
   Rhea 11599; KEGG R00965; MetaNetX MNXR102190

8. dihydroorotic acid (menaquinone-8), EC 1.3.5.2
   (S)-dihydroorotate + Menaquinone 8 -> Menaquinol 8 + Orotate  (cytosol)
   Genes: 1005455.3.1201_12.peg
   MetaNetX MNXR26702

9. Uridine Kinase (ATP:Uridine), EC 2.7.1.213, 2.7.1.48
   ATP + Uridine -> ADP + H+ + UMP  (cytosol)
   Genes: BC30_RS11300 or WP_001295424.1 or (BC30_RS07400 or WP_000808389.1)
   KEGG R00964; MetaNetX MNXR105162

10. cytidine kinase (dCTP:Cytidine), EC 2.7.1.48
   Cytidine + dCTP -> CMP + dCDP + H+  (cytosol)
   Genes: BC30_RS11300 or (BC30_RS07400 or WP_000808389.1)
   MetaNetX MNXR73903

11. cytidine kinase (dUTP:Cytidine), EC 2.7.1.48
   Cytidine + dUTP -> CMP + dUDP + H+  (cytosol)
   Genes: BC30_RS11300 or (BC30_RS07400 or WP_000808389.1)
   MetaNetX MNXR73904

12. cytidine kinase (dATP:Cytidine), EC 2.7.1.48
   Cytidine + dATP -> CMP + dADP + H+  (cytosol)
   Genes: BC30_RS11300 or (WP_000808389.1 or BC30_RS07400)
   MetaNetX MNXR59265

13. cytidine kinase (dGTP:Cytidine), EC 2.7.1.48
   Cytidine + dGTP -> CMP + dGDP + H+  (cytosol)
   Genes: BC30_RS11300 or (BC30_RS07400 or WP_000808389.1)
   MetaNetX MNXR73843

14. cytidine kinase (dTTP:Cytidine), EC 2.7.1.48
   Cytidine + dTTP -> CMP + dTDP + H+  (cytosol)
   Genes: BC30_RS11300 or (WP_000808389.1 or BC30_RS07400)
   MetaNetX MNXR73844

15. uridine kinase (GTP:Uridine), EC 2.7.1.48
   GTP + Uridine -> GDP + H+ + UMP  (cytosol)
   Genes: BC30_RS11300 or WP_001295424.1 or (BC30_RS07400 or WP_000808389.1)
   KEGG R00968; MetaNetX MNXR105163

16. uridine kinase (ITP:Uridine), EC 2.7.1.48
   ITP(3-) + Uridine -> H+ + IDP(3-) + UMP  (cytosol)
   Genes: BC30_RS11300 or WP_001295424.1 or (WP_000808389.1 or BC30_RS07400)
   KEGG R00970; MetaNetX MNXR105164

17. uridine kinase (UTP:Uridine), EC 2.7.1.48
   Uridine + UTP -> H+ + UDP + UMP  (cytosol)
   Genes: BC30_RS11300 or (BC30_RS07400 or WP_000808389.1)
   MetaNetX MNXR73712

18. uridine kinase (dCTP:Uridine), EC 2.7.1.48
   dCTP + Uridine -> dCDP + H+ + UMP  (cytosol)
   Genes: BC30_RS11300 or (WP_000808389.1 or BC30_RS07400)
   MetaNetX MNXR73895

19. uridine kinase (dUTP:Uridine), EC 2.7.1.48
   dUTP + Uridine -> dUDP + H+ + UMP  (cytosol)
   Genes: BC30_RS11300 or (WP_000808389.1 or BC30_RS07400)
   MetaNetX MNXR73896

20. uridine kinase (dATP:Uridine), EC 2.7.1.48
   dATP + Uridine -> dADP + H+ + UMP  (cytosol)
   Genes: BC30_RS11300 or (WP_000808389.1 or BC30_RS07400)
   MetaNetX MNXR59266

21. uridine kinase (dGTP:Uridine), EC 2.7.1.48
   dGTP + Uridine -> dGDP + H+ + UMP  (cytosol)
   Genes: BC30_RS11300 or (WP_000808389.1 or BC30_RS07400)
   MetaNetX MNXR73814

22. uridine kinase (dTTP:Uridine), EC 2.7.1.48
   dTTP + Uridine -> dTDP + H+ + UMP  (cytosol)
   Genes: BC30_RS11300 or (BC30_RS07400 or WP_000808389.1)
   MetaNetX MNXR73845

23. yUMP synthetase, EC 4.2.1.70
   alpha-D-Ribose 5-phosphate + uracil <-> H2O + Pseudouridine 5-phosphate  (cytosol)
   Genes: (BC30_RS05590 and BC30_RS09930) or (BC30_RS16740 and BC30_RS15555 and BC30_RS10595 and BC30_RS23665 and (BC30_RS08300 or WP_000079092.1) and (BC30_RS17355 or WP_000846342.1))
   MetaNetX MNXR70083